PS (uditakankananonononono/mega27-02-virtual-cell): Central Metabolism
Organism: an organism or community that the file does not name
3 reactions and 2 genes.
The model file names no subsystems; reactions are grouped by the subsystem or pathway that their identifiers have in BiGG, VMH, KEGG or MetaCyc, so a group may be only a fragment of its pathway.

- 3-Hydroxypropanal + H+ + NADH ⇌ 1,3-Propanediol + NAD+ in the cytosol. 1,3-propanediol dehydrogenase (EC 1.1.1.202), no gene assigned. Rhea 23188, 23189; KEGG R03119; MetaNetX MNXR94691.
- Butanoyl-CoA ⇌ Isobutyryl-CoA in the cytosol. Isobutyryl-CoA mutase (EC 5.4.99.13), encoded by Dsui_1105. Rhea 13141, 13142; KEGG R01181; MetaNetX MNXR100777.
- Acetoacetate + Succinyl-CoA ⇌ Acetoacetyl-CoA + Succinate in the cytosol. 3-oxoacid CoA-transferase (Succinyl-CoA: acetoacetate) (EC 2.8.3.5), encoded by Dsui_3450. Rhea 25480, 25481; KEGG R00410; MetaNetX MNXR102148.

Genes: Dsui_1105, Dsui_3450